One subsystem of Lactobacillus salivarius strain 609_LSAL (Tjmoutinho/Lactobacillus), a genome-scale metabolic model of Ligilactobacillus salivarius: 7 reactions and 8 genes.
The model file names no subsystems; reactions are grouped by the subsystem or pathway that their identifiers have in BiGG, VMH, KEGG or MetaCyc, so a group may be only a fragment of its pathway.

reaction | equation | compartment | EC | gene rule | PMID
dTTP:alpha-D-glucose-1-phosphate thymidylyltransferase | Glucose-1-phosphate + TTP <-> PPi + dTDPglucose | cytosol | 2.7.7.24 | 1624_._26_._peg_._1416 | -
dTDPglucose 4,6-hydro-lyase | dTDPglucose -> H2O + dTDP-4-oxo-6-deoxy-D-glucose | cytosol | 4.2.1.46 | 1624_._26_._peg_._1418 | -
dTDP-4-dehydro-6-deoxy-D-glucose 3,5-epimerase | dTDP-4-oxo-6-deoxy-D-glucose <-> dTDP-4-oxo-L-rhamnose | cytosol | 5.1.3.13 | 1624_._26_._peg_._1417 | -
dTDP-6-deoxy-L-mannose:NADP+ 4-oxidoreductase | NADP + dTDP-rhamnose <-> NADPH + H+ + dTDP-4-oxo-L-rhamnose | cytosol | 1.1.1.133 | 1624_._26_._peg_._1419 or 1624_._26_._peg_._1419 | -
1D-myo-Inositol 3-phosphate phosphohydrolase | H2O + Inositol 3-phosphate -> Phosphate + L-Inositol | cytosol | 3.1.3.25 | 1624_._26_._peg_._196 | -
ATP:streptomycin 6-phosphotransferase | ATP + Streptomycin <-> ADP + Streptomycin 6-phosphate | cytosol | 2.7.1.72 | 1624_._26_._peg_._1249 or 1624_._26_._peg_._575 | -
ATP:D-glucose 6-phosphotransferase | ATP + D-Glucose <-> ADP + H+ + D-glucose-6-phosphate | cytosol | 2.7.1.1, 2.7.1.2 | 1624_._26_._peg_._156 | -

Subsystem: Streptomycin biosynthesis